155322.0 (lanl/friendlyNets): Alanine, aspartate and glutamate metabolism
Organism: Bacillus toyonensis
20 reactions and 43 genes.
The model file names no subsystems; reactions are grouped by the subsystem or pathway that their identifiers have in BiGG, VMH, KEGG or MetaCyc, so a group may be only a fragment of its pathway.

1. Carbon-dioxide:ammonia ligase (ADP-forming,carbamate-phosphorylating) (rxn00113_c0), EC 6.3.4.16, 6.3.4.16-
   H2O + 2 ATP + CO2 + NH3 → Carbamoylphosphate + 2 ADP + Phosphate + 3 H+  (cytosol)
   Genes: QHA20400.1

2. L-Alanine:NAD+ oxidoreductase (deaminating) (rxn00278_c0), EC 1.4.1.1
   H2O + NAD + L-Alanine ⇌ NADH + NH3 + Pyruvate + H+  (cytosol)
   Genes: QHA19748.1 or QHA16047.1

3. (S)-1-pyrroline-5-carboxylate:NADP+ oxidoreductase (rxn00504_c0), EC 1.5.1.12
   2 H2O + NADP + 1-Pyrroline-5-carboxylate ⇌ NADPH + L-Glutamate + H+  (cytosol)
   Genes: QHA15810.1

4. L-glutamine:D-fructose-6-phosphate isomerase (deaminating) (rxn00555_c0), EC 2.6.1.16
   L-Glutamine + D-fructose-6-phosphate ⇌ L-Glutamate + D-Glucosamine phosphate  (cytosol)
   Genes: QHA15679.1

5. L-Glutamate:NAD+ oxidoreductase (deaminating) (rxn00182_c0), EC 1.4.1.2, 1.4.1.3, 1.4.1.4
   H2O + NAD + L-Glutamate ⇌ NADH + NH3 + 2-Oxoglutarate + H+  (cytosol)
   Genes: QHA16859.1 or QHA16728.1

6. 4-Aminobutanoate:2-oxoglutarate aminotransferase (rxn01204_c0), EC 2.6.1.19
   2-Oxoglutarate + GABA ⇌ L-Glutamate + 4-Oxobutanoate  (cytosol)
   Genes: QHA15825.1 or QHA17716.1

7. L-Glutamate:ammonia ligase (ADP-forming) (rxn00187_c0), EC 6.3.1.2
   ATP + NH3 + L-Glutamate → ADP + Phosphate + L-Glutamine + H+  (cytosol)
   Genes: QHA18819.1

8. L-aspartate:L-glutamine amido-ligase (AMP-forming) (rxn00416_c0), EC 6.3.5.4
   L-Glutamine + H2O + ATP + L-Aspartate → L-Asparagine + PPi + AMP + L-Glutamate + 2 H+  (cytosol)
   Genes: QHA18794.1 or QHA16536.1 or QHA17052.1 or QHA17522.1

9. L-Glutamate:NADP+ oxidoreductase (deaminating) (rxn00184_c0), EC 1.4.1.3, 1.4.1.4
   H2O + NADP + L-Glutamate ⇌ NADPH + NH3 + 2-Oxoglutarate + H+  (cytosol)
   Genes: QHA18472.1 or QHA18088.1 or QHA18801.1 or QHA17727.1 or QHA16617.1 or QHA17472.1

10. L-Aspartate:2-oxoglutarate aminotransferase (rxn00260_c0), EC 2.6.1.1
   2-Oxoglutarate + L-Aspartate ⇌ L-Glutamate + Oxaloacetate  (cytosol)
   Genes: QHA16911.1 or QHA18169.1 or QHA16886.1 or QHA16911.1 or QHA17977.1 or QHA16038.1 or QHA17265.1 or QHA17835.1 or QHA18870.1 or QHA18267.1 or QHA17861.1 or QHA17917.1 or QHA17343.1

11. L-Glutamate:NADP+ oxidoreductase (transaminating) (rxn00085_c0), EC 1.4.1.13
   NADP + 2 L-Glutamate ⇌ NADPH + 2-Oxoglutarate + L-Glutamine + H+  (cytosol)
   Genes: QHA18472.1 or QHA18088.1 or QHA18801.1 or QHA17727.1 or QHA16617.1 or QHA17472.1

12. L-Glutamine amidohydrolase (rxn00189_c0), EC 3.5.1.2, 3.5.1.38, 6.3.5.4
   H2O + L-Glutamine → NH3 + L-Glutamate  (cytosol)
   Genes: QHA18997.1 or QHA18998.1 or QHA15943.1

13. L-glutamine:D-fructose-6-phosphate isomerase (deaminating) (rxn15064_c0), EC 2.6.1.16
   L-Glutamine + 6-O-phosphonato-beta-D-fructofuranose → L-Glutamate + D-Glucosamine phosphate  (cytosol)

14. L-Asparagine amidohydrolase (rxn00342_c0), EC 3.5.1.1, 3.5.1.38
   H2O + L-Asparagine → NH3 + L-Aspartate  (cytosol)
   Genes: QHA16864.1

15. L-Aspartic acid:oxygen oxidoreductase (deaminating) (rxn00262_c0), EC 1.4.3.16, 1.4.3.2
   O2 + H2O + L-Aspartate → NH3 + H2O2 + Oxaloacetate  (cytosol)
   Genes: QHA19578.1

16. L-Aspartate:ammonia ligase (AMP-forming) (rxn00340_c0), EC 6.3.1.1, 6.3.5.4
   ATP + NH3 + L-Aspartate → PPi + AMP + 2 H+ + L-Asparagine  (cytosol)
   Genes: QHA17098.1

17. L-Citrulline:L-aspartate ligase (AMP-forming) (rxn01434_c0), EC 6.3.4.5
   ATP + L-Aspartate + Citrulline → PPi + AMP + 2 H+ + L-Argininosuccinate  (cytosol)
   Genes: QHA19755.1

18. 2-(Nomega-L-arginino)succinate arginine-lyase (fumarate-forming) (rxn00802_c0), EC 4.3.2.1
   L-Argininosuccinate ⇌ L-Arginine + Fumarate  (cytosol)
   Genes: QHA19754.1

19. L-Aspartate ammonia-lyase (rxn00347_c0), EC 3.5.1.38, 4.3.1.1
   L-Aspartate ⇌ NH3 + Fumarate  (cytosol)
   Genes: QHA17090.1 or QHA16064.1

20. Succinate-semialdehyde:NADP+ oxidoreductase (rxn00509_c0), EC 1.2.1.16, 1.2.1.79
   4-Oxobutanoate + H2O + NADP → Succinate + NADPH + 2 H+  (cytosol)
   Genes: QHA15827.1